One subsystem of halo_keggmodel_30 (Halo-GEM), a genome-scale metabolic model of an organism that the file does not name: 19 reactions and 19 genes.

1. L-tyrosine:2-oxoglutarate aminotransferase, EC 2.6.1.1, 2.6.1.5, 2.6.1.9, 2.6.1.57
   2-Oxoglutarate + L-Tyrosine <-> L-Glutamate + 3-(4-Hydroxyphenyl)pyruvate  (system)
   Genes: g2312 or g3648 or g1277 or g2636
   Note: Included by getKEGGModelFromOrganism (using HMMs)

2. 4-Hydroxyphenylpyruvate:oxygen oxidoreductase (hydroxylating,decarboxylating), EC 1.13.11.27
   Oxygen + 3-(4-Hydroxyphenyl)pyruvate <-> CO2 + Homogentisate  (system)
   Genes: g1666
   Note: Included by getKEGGModelFromOrganism (using HMMs)

3. all-trans-octaprenyl-diphosphate:4-hydroxybenzoate 3-octaprenyltransferase, EC 2.5.1.39
   4-Hydroxybenzoate + all-trans-Octaprenyl diphosphate <-> Diphosphate + 3-Octaprenyl-4-hydroxybenzoate  (system)
   Genes: g1846
   Note: Included by getKEGGModelFromOrganism (using HMMs)

4. 3-octaprenyl-4-hydroxybenzoate carboxy-lyase, EC 4.1.1.98
   3-Octaprenyl-4-hydroxybenzoate <-> CO2 + 2-Octaprenylphenol  (system)
   Genes: g2480 or g3552
   Note: Included by getKEGGModelFromOrganism (using HMMs)

5. rxn03394, EC 1.14.13.240
   NADPH + Oxygen + H+ + 2-Octaprenylphenol <-> H2O + NADP+ + 2-Octaprenyl-6-hydroxyphenol  (system)
   Genes: g2662 or g1956
   Note: Included by getKEGGModelFromOrganism (using HMMs)

6. S-adenosyl-L-methionine:3-(all-trans-octaprenyl)benzene-1,2-diol 2-O-methyltransferase, EC 2.1.1.222
   S-Adenosyl-L-methionine + 2-Octaprenyl-6-hydroxyphenol <-> S-Adenosyl-L-homocysteine + 2-Octaprenyl-6-methoxyphenol  (system)
   Genes: g3884
   Note: Included by getKEGGModelFromOrganism (using HMMs)

7. R04990, EC 2.1.1.201
   S-Adenosyl-L-methionine + 2-Octaprenyl-6-methoxy-1,4-benzoquinone <-> S-Adenosyl-L-homocysteine + 2-Octaprenyl-3-methyl-6-methoxy-1,4-benzoquinone  (system)
   Genes: g1193
   Note: Included by getKEGGModelFromOrganism (using HMMs)

8. S-adenosyl-L-methione:demethylmenaquinone methyltransferase, EC 2.1.1.163
   S-Adenosyl-L-methionine + 2-Demethylmenaquinone <-> S-Adenosyl-L-homocysteine + Menaquinone  (system)
   Genes: g1193
   Note: Included by getKEGGModelFromOrganism (using HMMs)

9. 3-demethylubiquinone-9 3-o-methyltransferase, EC 2.1.1.64
   S-Adenosyl-L-methionine + 2-Octaprenyl-3-methyl-5-hydroxy-6-methoxy-1,4-benzoquinone <-> S-Adenosyl-L-homocysteine + Ubiquinone-8  (system)
   Genes: g3884
   Note: Included by getKEGGModelFromOrganism (using HMMs)

10. rxn04674, EC 2.1.1.163
   S-Adenosyl-L-methionine + 2-Phytyl-1,4-naphthoquinone <-> S-Adenosyl-L-homocysteine + Phylloquinone  (system)
   Genes: g1193
   Note: Included by getKEGGModelFromOrganism (using HMMs)

11. NADH:phylloquinone oxidoreductase, EC 1.6.5.2
   NADH + H+ + Phylloquinone <-> NAD+ + Phylloquinol  (system)
   Genes: g0732 or g3847
   Note: Included by getKEGGModelFromOrganism (using HMMs)

12. NADH:menaquinone oxidoreductase, EC 1.6.5.2
   NADH + H+ + Menaquinone <-> NAD+ + Menaquinol  (system)
   Genes: g0732 or g3847
   Note: Included by getKEGGModelFromOrganism (using HMMs)

13. 2-octaprenyl-3-methyl-6-methoxy-1,4-benzoquinone,acceptor:oxygen oxidoreductase (5-hydroxylating), EC 1.14.99.60
   Oxygen + Reduced acceptor + 2-Octaprenyl-3-methyl-6-methoxy-1,4-benzoquinone <-> H2O + Acceptor + 2-Octaprenyl-3-methyl-5-hydroxy-6-methoxy-1,4-benzoquinone  (system)
   Genes: g2662
   Note: Included by getKEGGModelFromOrganism (using HMMs)

14. rxn03396, EC 1.14.13.-
   NADPH + Oxygen + 2-Octaprenyl-6-methoxyphenol <-> H2O + NADP+ + 2-Octaprenyl-6-methoxy-1,4-benzoquinone  (system)
   Genes: g2662 or g1955
   Note: Included by getKEGGModelFromOrganism (using HMMs)

15. all-trans-polyprenyl diphosphate:1,4-dihydroxy-2-naphthoate polyprenyltransferase, EC 2.5.1.74
   1,4-Dihydroxy-2-naphthoate + all-trans-Octaprenyl diphosphate <-> CO2 + Diphosphate + 2-Demethylmenaquinone  (system)
   Genes: g0140
   Note: Included by getKEGGModelFromOrganism (using HMMs)

16. 2-succinyl-6-hydroxy-2,4-cyclohexadiene-1-carboxylate synthase, EC 4.2.99.20
   2-Succinyl-5-enolpyruvyl-6-hydroxy-3-cyclohexene-1-carboxylate <-> Pyruvate + (1R,6R)-6-Hydroxy-2-succinylcyclohexa-2,4-diene-1-carboxylate  (system)
   Genes: g3784
   Note: Included by getKEGGModelFromOrganism (using HMMs)

17. chorismate pyruvate-lyase (4-hydroxybenzoate-forming), EC 4.1.3.40
   Pyruvate + 4-Hydroxybenzoate <-> Chorismate  (system)
   Genes: g1847
   Note: Included by getKEGGModelFromOrganism (using HMMs)

18. 6-amino-6-deoxyfutalosine ribohydrolase, EC 3.2.2.30
   H2O + 6-Amino-6-deoxyfutalosine <-> Adenine + Dehypoxanthine futalosine  (system)
   Genes: g3916
   Note: Included by getKEGGModelFromOrganism (using HMMs)

19. rxn03755
   2-Succinylbenzoyl-CoA -> CoA + Spirodilactone  (system)
   Note: Included by getKEGGModelFromOrganism (using HMMs). Spontaneous reaction

Subsystem: Ubiquinone and other terpenoid-quinone biosynthesis